One subsystem of HOP92 (SysBioChalmers/EnzymeConstrained_humanModels), a genome-scale metabolic model of Homo sapiens: 1846 reactions and 344 genes (part 10 of 10).

1732. Transport of 1-Docosahexenoylglycerophosphocholine (Delta 4, 7, 10, 13, 16, 19), Sn1-Lpc (22:6), Vescicular, EC 3.6.3.44, 3.6.3.1
   1-Docosahexenoylglycerophosphocholine (Delta 4, 7, 10, 13, 16, 19), Sn1-Lpc (22:6) [extracellular] -> 1-Docosahexenoylglycerophosphocholine (Delta 4, 7, 10, 13, 16, 19), Sn1-Lpc (22:6) [cytosol]
   Evidence: PMID 10856719

1733. Transport of 2-Linoleoylglycerophosphocholine, EC 3.6.3.44, 3.6.3.1
   ATP [cytosol] + H2O [cytosol] + 2-Linoleoylglycerophosphocholine [cytosol] -> ADP [cytosol] + H+ [cytosol] + Pi [cytosol] + 2-Linoleoylglycerophosphocholine [extracellular]
   Genes: ATP8B1 or ATP8B2 or ABCA1
   Evidence: PMID 9070263, 11355874, 25947375

1734. Transport of 2-Linoleoylglycerophosphocholine, Vescicular
   2-Linoleoylglycerophosphocholine [extracellular] -> 2-Linoleoylglycerophosphocholine [cytosol]
   Evidence: PMID 10856719

1735. Transport of 2-Oleoylglycerophosphocholine, EC 3.6.3.44, 3.6.3.1
   ATP [cytosol] + H2O [cytosol] + 2-Oleoylglycerophosphocholine [cytosol] -> ADP [cytosol] + H+ [cytosol] + Pi [cytosol] + 2-Oleoylglycerophosphocholine [extracellular]
   Genes: ATP8B1 or ATP8B2 or ABCA1
   Evidence: PMID 9070263, 11355874, 25947375

1736. Transport of 2-Oleoylglycerophosphocholine, Vescicular
   2-Oleoylglycerophosphocholine [extracellular] -> 2-Oleoylglycerophosphocholine [cytosol]
   Evidence: PMID 10856719

1737. Transport of 2-Stearoylglycerophosphocholine, EC 3.6.3.44, 3.6.3.1
   ATP [cytosol] + H2O [cytosol] + 2-Stearoylglycerophosphocholine [cytosol] -> ADP [cytosol] + H+ [cytosol] + Pi [cytosol] + 2-Stearoylglycerophosphocholine [extracellular]
   Genes: ATP8B1 or ATP8B2 or ABCA1
   Evidence: PMID 9070263, 11355874, 25947375

1738. Transport of 2-Stearoylglycerophosphocholine, Vescicular
   2-Stearoylglycerophosphocholine [extracellular] -> 2-Stearoylglycerophosphocholine [cytosol]
   Evidence: PMID 10856719

1739. Transport of 1-Arachidonoyl-Glycero-3-Phosphocholine, EC 3.6.3.44, 3.6.3.1
   ATP [cytosol] + H2O [cytosol] + 1-Arachidonoyl-Glycero-3-Phosphocholine [cytosol] -> ADP [cytosol] + H+ [cytosol] + Pi [cytosol] + 1-Arachidonoyl-Glycero-3-Phosphocholine [extracellular]
   Genes: ATP8B1 or ATP8B2 or ABCA1
   Evidence: PMID 9070263, 11355874, 25947375

1740. Transport of 1-Arachidonoyl-Glycero-3-Phosphocholine, Vescicular
   1-Arachidonoyl-Glycero-3-Phosphocholine [extracellular] -> 1-Arachidonoyl-Glycero-3-Phosphocholine [cytosol]
   Evidence: PMID 10856719

1741. Transport of 1-Docosahexaenoylglycerophosphocholine, EC 3.6.3.44, 3.6.3.1
   ATP [cytosol] + H2O [cytosol] + 1-Docosahexaenoylglycerophosphocholine [cytosol] -> ADP [cytosol] + H+ [cytosol] + Pi [cytosol] + 1-Docosahexaenoylglycerophosphocholine [extracellular]
   Genes: ATP8B1 or ATP8B2 or ABCA1
   Evidence: PMID 9070263, 11355874, 25947375

1742. Transport of 1-Docosahexaenoylglycerophosphocholine, Vescicular
   1-Docosahexaenoylglycerophosphocholine [extracellular] -> 1-Docosahexaenoylglycerophosphocholine [cytosol]
   Evidence: PMID 10856719

1743. Transport of 1-Eicosadienoylglycerophosphocholine (Delta 11, 14), EC 3.6.3.44, 3.6.3.1
   ATP [cytosol] + H2O [cytosol] + 1-Eicosadienoylglycerophosphocholine (Delta 11,14) [cytosol] -> ADP [cytosol] + H+ [cytosol] + Pi [cytosol] + 1-Eicosadienoylglycerophosphocholine (Delta 11,14) [extracellular]
   Genes: ATP8B1 or ATP8B2 or ABCA1
   Evidence: PMID 9070263, 11355874, 25947375

1744. Transport of 1-Eicosadienoylglycerophosphocholine (Delta 11, 14), Vescicular
   1-Eicosadienoylglycerophosphocholine (Delta 11,14) [extracellular] -> 1-Eicosadienoylglycerophosphocholine (Delta 11,14) [cytosol]
   Evidence: PMID 10856719

1745. Transport of 1-Eicosatrienoylglycerophosphocholine (Delta 11, 14, 17), EC 3.6.3.44, 3.6.3.1
   ATP [cytosol] + H2O [cytosol] + 1-Eicosatrienoylglycerophosphocholine (Delta 11, 14, 17) [cytosol] -> ADP [cytosol] + H+ [cytosol] + Pi [cytosol] + 1-Eicosatrienoylglycerophosphocholine (Delta 11, 14, 17) [extracellular]
   Genes: ATP8B1 or ATP8B2 or ABCA1
   Evidence: PMID 9070263, 11355874, 25947375

1746. Transport of 1-Eicosatrienoylglycerophosphocholine (Delta 11, 14, 17), Vescicular
   1-Eicosatrienoylglycerophosphocholine (Delta 11, 14, 17) [extracellular] -> 1-Eicosatrienoylglycerophosphocholine (Delta 11, 14, 17) [cytosol]
   Evidence: PMID 10856719

1747. Transport of 1-Heptadecanoylglycerophosphocholine, EC 3.6.3.44, 3.6.3.1
   ATP [cytosol] + H2O [cytosol] + 1-Heptadecanoylglycerophosphocholine [cytosol] -> ADP [cytosol] + H+ [cytosol] + Pi [cytosol] + 1-Heptadecanoylglycerophosphocholine [extracellular]
   Genes: ATP8B1 or ATP8B2 or ABCA1
   Evidence: PMID 9070263, 11355874, 25947375

1748. Transport of 1-Heptadecanoylglycerophosphocholine, Vescicular
   1-Heptadecanoylglycerophosphocholine [extracellular] -> 1-Heptadecanoylglycerophosphocholine [cytosol]
   Evidence: PMID 10856719

1749. Transport of 1-Linoleoylglycerophosphocholine (Delta 9, 12), EC 3.6.3.44, 3.6.3.1
   ATP [cytosol] + H2O [cytosol] + 1-Linoleoylglycerophosphocholine (Delta 9,12) [cytosol] -> ADP [cytosol] + H+ [cytosol] + Pi [cytosol] + 1-Linoleoylglycerophosphocholine (Delta 9,12) [extracellular]
   Genes: ATP8B1 or ATP8B2 or ABCA1
   Evidence: PMID 9070263, 11355874, 25947375

1750. Transport of 1-Linoleoylglycerophosphocholine (Delta 9, 12), Vescicular, EC 3.6.3.44, 3.6.3.1
   1-Linoleoylglycerophosphocholine (Delta 9,12) [extracellular] -> 1-Linoleoylglycerophosphocholine (Delta 9,12) [cytosol]
   Evidence: PMID 10856719

1751. Transport of 1-Myristoylglycerophosphocholine, EC 3.6.3.44, 3.6.3.1
   ATP [cytosol] + H2O [cytosol] + 1-Myristoylglycerophosphocholine [cytosol] -> ADP [cytosol] + H+ [cytosol] + Pi [cytosol] + 1-Myristoylglycerophosphocholine [extracellular]
   Genes: ATP8B1 or ATP8B2 or ABCA1
   Evidence: PMID 9070263, 11355874, 25947375

1752. Transport of 1-Myristoylglycerophosphocholine, Vescicular
   1-Myristoylglycerophosphocholine [extracellular] -> 1-Myristoylglycerophosphocholine [cytosol]
   Evidence: PMID 10856719

1753. Transport of 1-Pentadecanoylglycerophosphocholine, Sn1-Lpc (15:0), EC 3.6.3.44, 3.6.3.1
   ATP [cytosol] + H2O [cytosol] + 1-Pentadecanoylglycerophosphocholine, Sn1-Lpc (15:0) [cytosol] -> ADP [cytosol] + H+ [cytosol] + Pi [cytosol] + 1-Pentadecanoylglycerophosphocholine, Sn1-Lpc (15:0) [extracellular]
   Genes: ATP8B1 or ATP8B2 or ABCA1
   Evidence: PMID 9070263, 11355874, 25947375

1754. Transport of 1-Pentadecanoylglycerophosphocholine, Sn1-Lpc (15:0), Vescicular
   1-Pentadecanoylglycerophosphocholine, Sn1-Lpc (15:0) [extracellular] -> 1-Pentadecanoylglycerophosphocholine, Sn1-Lpc (15:0) [cytosol]
   Evidence: PMID 10856719

1755. Transport of 1-Octadeca-Trienoylglycerophosphocholine, Sn1-Lpc (18:3, Delta 9, 12, 15), EC 3.6.3.44, 3.6.3.1
   ATP [cytosol] + H2O [cytosol] + 1-Octadeca-Trienoylglycerophosphocholine, Sn1-Lpc (18:3, Delta 9, 12, 15) [cytosol] -> ADP [cytosol] + H+ [cytosol] + Pi [cytosol] + 1-Octadeca-Trienoylglycerophosphocholine, Sn1-Lpc (18:3, Delta 9, 12, 15) [extracellular]
   Genes: ATP8B1 or ATP8B2 or ABCA1
   Evidence: PMID 9070263, 11355874, 25947375

1756. Transport of 1-Octadeca-Trienoylglycerophosphocholine, Sn1-Lpc (18:3, Delta 9, 12, 15), Vescicular
   1-Octadeca-Trienoylglycerophosphocholine, Sn1-Lpc (18:3, Delta 9, 12, 15) [extracellular] -> 1-Octadeca-Trienoylglycerophosphocholine, Sn1-Lpc (18:3, Delta 9, 12, 15) [cytosol]
   Evidence: PMID 10856719

1757. Transport of 1-Octadeca-Trienoylglycerophosphocholine, Sn1-Lpc (18:3, Delta 6, 9, 12), EC 3.6.3.44, 3.6.3.1
   ATP [cytosol] + H2O [cytosol] + 1-Octadeca-Trienoylglycerophosphocholine, Sn1-Lpc (18:3, Delta 6, 9, 12) [cytosol] -> ADP [cytosol] + H+ [cytosol] + Pi [cytosol] + 1-Octadeca-Trienoylglycerophosphocholine, Sn1-Lpc (18:3, Delta 6, 9, 12) [extracellular]
   Genes: ATP8B1 or ATP8B2 or ABCA1
   Evidence: PMID 9070263, 11355874, 25947375

1758. Transport of 1-Octadeca-Trienoylglycerophosphocholine, Sn1-Lpc (18:3, Delta 6, 9, 12), Vescicular
   1-Octadeca-Trienoylglycerophosphocholine, Sn1-Lpc (18:3, Delta 6, 9, 12) [extracellular] -> 1-Octadeca-Trienoylglycerophosphocholine, Sn1-Lpc (18:3, Delta 6, 9, 12) [cytosol]
   Evidence: PMID 10856719

1759. Transport of 1-NoNADecanoylglycerophosphocholine, Sn1-Lpc (19:0), EC 3.6.3.44, 3.6.3.1
   ATP [cytosol] + H2O [cytosol] + 1-Nonadecanoylglycerophosphocholine, Sn1-Lpc (19:0) [cytosol] -> ADP [cytosol] + H+ [cytosol] + Pi [cytosol] + 1-Nonadecanoylglycerophosphocholine, Sn1-Lpc (19:0) [extracellular]
   Genes: ATP8B1 or ATP8B2 or ABCA1
   Evidence: PMID 9070263, 11355874, 25947375

1760. Transport of 1-NoNADecanoylglycerophosphocholine, Sn1-Lpc (19:0), Vescicular, EC 3.6.3.44, 3.6.3.1
   1-Nonadecanoylglycerophosphocholine, Sn1-Lpc (19:0) [extracellular] -> 1-Nonadecanoylglycerophosphocholine, Sn1-Lpc (19:0) [cytosol]
   Evidence: PMID 10856719

1761. Transport of 1-Eicosenoylglycerophosphocholine (Delta 11) , Sn1-Lpc (20:1), EC 3.6.3.44, 3.6.3.1
   ATP [cytosol] + H2O [cytosol] + 1-Eicosenoylglycerophosphocholine (Delta 11) ,Sn1-Lpc (20:1) [cytosol] -> ADP [cytosol] + H+ [cytosol] + Pi [cytosol] + 1-Eicosenoylglycerophosphocholine (Delta 11) ,Sn1-Lpc (20:1) [extracellular]
   Genes: ATP8B1 or ATP8B2 or ABCA1
   Evidence: PMID 9070263, 11355874, 25947375

1762. Transport of 1-Eicosenoylglycerophosphocholine (Delta 11) , Sn1-Lpc (20:1), Vescicular, EC 3.6.3.44, 3.6.3.1
   1-Eicosenoylglycerophosphocholine (Delta 11) ,Sn1-Lpc (20:1) [extracellular] -> 1-Eicosenoylglycerophosphocholine (Delta 11) ,Sn1-Lpc (20:1) [cytosol]
   Evidence: PMID 10856719

1763. Transport of 1-Dihomo-Linolenoylglycerophosphocholine (20:3, Delta 8, 11, 14), Lysopc A C20:3, EC 3.6.3.44, 3.6.3.1
   ATP [cytosol] + H2O [cytosol] + 1-Dihomo-Linolenoylglycerophosphocholine (20:3, Delta 8, 11, 14), Lysopc A C20:3 [cytosol] -> ADP [cytosol] + H+ [cytosol] + Pi [cytosol] + 1-Dihomo-Linolenoylglycerophosphocholine (20:3, Delta 8, 11, 14), Lysopc A C20:3 [extracellular]
   Genes: ATP8B1 or ATP8B2 or ABCA1
   Evidence: PMID 9070263, 11355874, 25947375

1764. Transport of 1-Dihomo-Linolenoylglycerophosphocholine (20:3, Delta 8, 11, 14), Lysopc A C20:3, Vescicular, EC 3.6.3.44, 3.6.3.1
   1-Dihomo-Linolenoylglycerophosphocholine (20:3, Delta 8, 11, 14), Lysopc A C20:3 [extracellular] -> 1-Dihomo-Linolenoylglycerophosphocholine (20:3, Delta 8, 11, 14), Lysopc A C20:3 [cytosol]
   Evidence: PMID 10856719

1765. Transport of 1-Eicosatetraenoylglycerophosphocholine (Delta 8, 11, 14, 17), Sn1-Lpc (20:4), EC 3.6.3.44, 3.6.3.1
   ATP [cytosol] + H2O [cytosol] + 1-Eicosatetraenoylglycerophosphocholine (Delta 8, 11, 14, 17), Sn1-Lpc (20:4) [cytosol] -> ADP [cytosol] + H+ [cytosol] + Pi [cytosol] + 1-Eicosatetraenoylglycerophosphocholine (Delta 8, 11, 14, 17), Sn1-Lpc (20:4) [extracellular]
   Genes: ATP8B1 or ATP8B2 or ABCA1
   Evidence: PMID 9070263, 11355874, 25947375

1766. Transport of 1-Eicosatetraenoylglycerophosphocholine (Delta 8, 11, 14, 17), Sn1-Lpc (20:4), Vescicular, EC 3.6.3.44, 3.6.3.1
   1-Eicosatetraenoylglycerophosphocholine (Delta 8, 11, 14, 17), Sn1-Lpc (20:4) [extracellular] -> 1-Eicosatetraenoylglycerophosphocholine (Delta 8, 11, 14, 17), Sn1-Lpc (20:4) [cytosol]
   Evidence: PMID 10856719

1767. Transport of 1-Eicosapentenoylglycerophosphocholine (Delta 5, 8, 11, 14, 17), Sn1-Lpc (20:5), EC 3.6.3.44, 3.6.3.1
   ATP [cytosol] + H2O [cytosol] + 1-Eicosapentenoylglycerophosphocholine (Delta 5, 8, 11, 14, 17), Sn1-Lpc (20:5) [cytosol] -> ADP [cytosol] + H+ [cytosol] + Pi [cytosol] + 1-Eicosapentenoylglycerophosphocholine (Delta 5, 8, 11, 14, 17), Sn1-Lpc (20:5) [extracellular]
   Genes: ATP8B1 or ATP8B2 or ABCA1
   Evidence: PMID 9070263, 11355874, 25947375

1768. Transport of 1-Eicosapentenoylglycerophosphocholine (Delta 5, 8, 11, 14, 17), Sn1-Lpc (20:5), Vescicular, EC 3.6.3.44, 3.6.3.1
   1-Eicosapentenoylglycerophosphocholine (Delta 5, 8, 11, 14, 17), Sn1-Lpc (20:5) [extracellular] -> 1-Eicosapentenoylglycerophosphocholine (Delta 5, 8, 11, 14, 17), Sn1-Lpc (20:5) [cytosol]
   Evidence: PMID 10856719

1769. Transport of 1-Docosatetraenoylglycerophosphocholine (Delta 7, 10, 13, 16), Sn1-Lpc (22:4), EC 3.6.3.44, 3.6.3.1
   ATP [cytosol] + H2O [cytosol] + 1-Docosatetraenoylglycerophosphocholine (Delta 7, 10, 13, 16), Sn1-Lpc (22:4) [cytosol] -> ADP [cytosol] + H+ [cytosol] + Pi [cytosol] + 1-Docosatetraenoylglycerophosphocholine (Delta 7, 10, 13, 16), Sn1-Lpc (22:4) [extracellular]
   Genes: ATP8B1 or ATP8B2 or ABCA1
   Evidence: PMID 9070263, 11355874, 25947375

1770. Transport of 1-Docosatetraenoylglycerophosphocholine (Delta 7, 10, 13, 16), Sn1-Lpc (22:4), Vescicular, EC 3.6.3.44, 3.6.3.1
   1-Docosatetraenoylglycerophosphocholine (Delta 7, 10, 13, 16), Sn1-Lpc (22:4) [extracellular] -> 1-Docosatetraenoylglycerophosphocholine (Delta 7, 10, 13, 16), Sn1-Lpc (22:4) [cytosol]
   Evidence: PMID 10856719

1771. Transport of 1-Docosapentenoylglycerophosphocholine (Delta 7, 10, 13, 16, 19), Sn1-Lpc (22:5)-W3, EC 3.6.3.44, 3.6.3.1
   ATP [cytosol] + H2O [cytosol] + 1-Docosapentenoylglycerophosphocholine (Delta 7, 10, 13, 16, 19), Sn1-Lpc (22:5)-W3 [cytosol] -> ADP [cytosol] + H+ [cytosol] + Pi [cytosol] + 1-Docosapentenoylglycerophosphocholine (Delta 7, 10, 13, 16, 19), Sn1-Lpc (22:5)-W3 [extracellular]
   Genes: ATP8B1 or ATP8B2 or ABCA1
   Evidence: PMID 9070263, 11355874, 25947375

1772. Transport of 1-Docosapentenoylglycerophosphocholine (Delta 7, 10, 13, 16, 19), Sn1-Lpc (22:5)-W3, Vescicular, EC 3.6.3.44, 3.6.3.1
   1-Docosapentenoylglycerophosphocholine (Delta 7, 10, 13, 16, 19), Sn1-Lpc (22:5)-W3 [extracellular] -> 1-Docosapentenoylglycerophosphocholine (Delta 7, 10, 13, 16, 19), Sn1-Lpc (22:5)-W3 [cytosol]
   Evidence: PMID 10856719

1773. Transport of 1-Docosapentenoylglycerophosphocholine (Delta 4, 7, 10, 13, 16), Sn1-Lpc (22:5)-W6, EC 3.6.3.44, 3.6.3.1
   ATP [cytosol] + H2O [cytosol] + 1-Docosapentenoylglycerophosphocholine (Delta 4, 7, 10, 13, 16), Sn1-Lpc (22:5)-W6 [cytosol] -> ADP [cytosol] + H+ [cytosol] + Pi [cytosol] + 1-Docosapentenoylglycerophosphocholine (Delta 4, 7, 10, 13, 16), Sn1-Lpc (22:5)-W6 [extracellular]
   Genes: ATP8B1 or ATP8B2 or ABCA1
   Evidence: PMID 9070263, 11355874, 25947375

1774. Transport of 1-Docosapentenoylglycerophosphocholine (Delta 4, 7, 10, 13, 16), Sn1-Lpc (22:5)-W6, Vescicular, EC 3.6.3.44, 3.6.3.1
   1-Docosapentenoylglycerophosphocholine (Delta 4, 7, 10, 13, 16), Sn1-Lpc (22:5)-W6 [extracellular] -> 1-Docosapentenoylglycerophosphocholine (Delta 4, 7, 10, 13, 16), Sn1-Lpc (22:5)-W6 [cytosol]
   Evidence: PMID 10856719

1775. Transport of 1-Lignocericylglycerophosphocholine (24:0), Lysopc A C24, EC 3.6.3.44, 3.6.3.1
   ATP [cytosol] + H2O [cytosol] + 1-Lignocericylglycerophosphocholine (24:0), Lysopc A C24 [cytosol] -> ADP [cytosol] + H+ [cytosol] + Pi [cytosol] + 1-Lignocericylglycerophosphocholine (24:0), Lysopc A C24 [extracellular]
   Genes: ATP8B1 or ATP8B2 or ABCA1
   Evidence: PMID 9070263, 11355874, 25947375

1776. Transport of 1-Lignocericylglycerophosphocholine (24:0), Lysopc A C24, Vescicular, EC 3.6.3.44, 3.6.3.1
   1-Lignocericylglycerophosphocholine (24:0), Lysopc A C24 [extracellular] -> 1-Lignocericylglycerophosphocholine (24:0), Lysopc A C24 [cytosol]
   Evidence: PMID 10856719

1777. Transport of 1-Oleoylglycerophosphocholine (Delta 9), EC 3.6.3.44, 3.6.3.1
   ATP [cytosol] + H2O [cytosol] + 1-Oleoylglycerophosphocholine (Delta 9) [cytosol] -> ADP [cytosol] + H+ [cytosol] + Pi [cytosol] + 1-Oleoylglycerophosphocholine (Delta 9) [extracellular]
   Genes: ATP8B1 or ATP8B2 or ABCA1
   Evidence: PMID 9070263, 11355874, 25947375

1778. Transport of 1-Oleoylglycerophosphocholine (Delta 9), Vescicular, EC 3.6.3.44, 3.6.3.1
   1-Oleoylglycerophosphocholine (Delta 9) [extracellular] -> 1-Oleoylglycerophosphocholine (Delta 9) [cytosol]
   Evidence: PMID 10856719

1779. Transport of 1-Palmitoleoylglycerophosphocholine (Delta 9), EC 3.6.3.44, 3.6.3.1
   ATP [cytosol] + H2O [cytosol] + 1-Palmitoleoylglycerophosphocholine (Delta 9) [cytosol] -> ADP [cytosol] + H+ [cytosol] + Pi [cytosol] + 1-Palmitoleoylglycerophosphocholine (Delta 9) [extracellular]
   Genes: ATP8B1 or ATP8B2 or ABCA1
   Evidence: PMID 9070263, 11355874, 25947375

1780. Transport of 1-Palmitoleoylglycerophosphocholine (Delta 9), Vescicular, EC 3.6.3.44, 3.6.3.1
   1-Palmitoleoylglycerophosphocholine (Delta 9) [extracellular] -> 1-Palmitoleoylglycerophosphocholine (Delta 9) [cytosol]
   Evidence: PMID 10856719

1781. Transport of 1-Stearoylglycerophosphocholine, EC 3.6.3.44, 3.6.3.1
   ATP [cytosol] + H2O [cytosol] + 1-Stearoylglycerophosphocholine [cytosol] -> ADP [cytosol] + H+ [cytosol] + Pi [cytosol] + 1-Stearoylglycerophosphocholine [extracellular]
   Genes: ATP8B1 or ATP8B2 or ABCA1
   Evidence: PMID 9070263, 11355874, 25947375

1782. Transport of 1-Stearoylglycerophosphocholine, Vescicular, EC 3.6.3.44, 3.6.3.1
   1-Stearoylglycerophosphocholine [extracellular] -> 1-Stearoylglycerophosphocholine [cytosol]
   Evidence: PMID 10856719

1783. Transport of 1-Didecanoylglycerophosphoethanolamine (C12:0 Pe), EC 3.6.3.1
   ATP [cytosol] + H2O [cytosol] + 1-Didecanoylglycerophosphoethanolamine (C12:0 Pe) [cytosol] -> ADP [cytosol] + H+ [cytosol] + Pi [cytosol] + 1-Didecanoylglycerophosphoethanolamine (C12:0 Pe) [extracellular]
   Genes: ATP11A or ATP11C
   Evidence: PMID 25947375

1784. Transport of 1-Didecanoylglycerophosphoethanolamine (C12:0 Pe), Vescicular, EC 3.6.3.44, 3.6.3.1
   1-Didecanoylglycerophosphoethanolamine (C12:0 Pe) [extracellular] -> 1-Didecanoylglycerophosphoethanolamine (C12:0 Pe) [cytosol]
   Evidence: PMID 10856719

1785. Transport of 1-Tridecanoylglycerophosphoethanolamine (C13:0 Pe), EC 3.6.3.1
   ATP [cytosol] + H2O [cytosol] + 1-Tridecanoylglycerophosphoethanolamine (C13:0 Pe) [cytosol] -> ADP [cytosol] + H+ [cytosol] + Pi [cytosol] + 1-Tridecanoylglycerophosphoethanolamine (C13:0 Pe) [extracellular]
   Genes: ATP11A or ATP11C
   Evidence: PMID 25947375

1786. Transport of 1-Tridecanoylglycerophosphoethanolamine (C13:0 Pe), Vescicular, EC 3.6.3.44, 3.6.3.1
   1-Tridecanoylglycerophosphoethanolamine (C13:0 Pe) [extracellular] -> 1-Tridecanoylglycerophosphoethanolamine (C13:0 Pe) [cytosol]
   Evidence: PMID 10856719

1787. Transport of 1-Myristoylglycerophosphoethanolamine (C14:0 Pe), EC 3.6.3.1
   ATP [cytosol] + H2O [cytosol] + 1-Myristoylglycerophosphoethanolamine (C14:0 Pe) [cytosol] -> ADP [cytosol] + H+ [cytosol] + Pi [cytosol] + 1-Myristoylglycerophosphoethanolamine (C14:0 Pe) [extracellular]
   Genes: ATP11A or ATP11C
   Evidence: PMID 25947375

1788. Transport of 1-Myristoylglycerophosphoethanolamine (C14:0 Pe), Vescicular, EC 3.6.3.44, 3.6.3.1
   1-Myristoylglycerophosphoethanolamine (C14:0 Pe) [extracellular] -> 1-Myristoylglycerophosphoethanolamine (C14:0 Pe) [cytosol]
   Evidence: PMID 10856719

1789. Transport of 1-Pentadecanoylglycerophosphoethanolamine (C15:0 Pe), EC 3.6.3.1
   ATP [cytosol] + H2O [cytosol] + 1-Pentadecanoylglycerophosphoethanolamine (C15:0 Pe) [cytosol] -> ADP [cytosol] + H+ [cytosol] + Pi [cytosol] + 1-Pentadecanoylglycerophosphoethanolamine (C15:0 Pe) [extracellular]
   Genes: ATP11A or ATP11C
   Evidence: PMID 25947375

1790. Transport of 1-Pentadecanoylglycerophosphoethanolamine (C15:0 Pe), Vescicular, EC 3.6.3.44, 3.6.3.1
   1-Pentadecanoylglycerophosphoethanolamine (C15:0 Pe) [extracellular] -> 1-Pentadecanoylglycerophosphoethanolamine (C15:0 Pe) [cytosol]
   Evidence: PMID 10856719

1791. Transport of 1-Hexadecenoylglycerophosphoethanolamine (C16:1 Pe, Delta 9), EC 3.6.3.1
   ATP [cytosol] + H2O [cytosol] + 1-Hexadecenoylglycerophosphoethanolamine (C16:1 Pe, Delta 9) [cytosol] -> ADP [cytosol] + H+ [cytosol] + Pi [cytosol] + 1-Hexadecenoylglycerophosphoethanolamine (C16:1 Pe, Delta 9) [extracellular]
   Genes: ATP11A or ATP11C
   Evidence: PMID 25947375

1792. Transport of 1-Hexadecenoylglycerophosphoethanolamine (C16:1 Pe, Delta 9), Vescicular, EC 3.6.3.44, 3.6.3.1
   1-Hexadecenoylglycerophosphoethanolamine (C16:1 Pe, Delta 9) [extracellular] -> 1-Hexadecenoylglycerophosphoethanolamine (C16:1 Pe, Delta 9) [cytosol]
   Evidence: PMID 10856719

1793. Transport of 1-Heptadecanoylglycerophosphoethanolamine (C17:0 Pe), EC 3.6.3.1
   ATP [cytosol] + H2O [cytosol] + 1-Heptadecanoylglycerophosphoethanolamine (C17:0 Pe) [cytosol] -> ADP [cytosol] + H+ [cytosol] + Pi [cytosol] + 1-Heptadecanoylglycerophosphoethanolamine (C17:0 Pe) [extracellular]
   Genes: ATP11A or ATP11C
   Evidence: PMID 25947375

1794. Transport of 1-Heptadecanoylglycerophosphoethanolamine (C17:0 Pe), Vescicular, EC 3.6.3.44, 3.6.3.1
   1-Heptadecanoylglycerophosphoethanolamine (C17:0 Pe) [extracellular] -> 1-Heptadecanoylglycerophosphoethanolamine (C17:0 Pe) [cytosol]
   Evidence: PMID 10856719

1795. 1-Eicosatrienoylglycerophosphoethanolamine (Delta 11, 14, 17), Lpe (20:3), EC 3.6.3.1
   ATP [cytosol] + H2O [cytosol] + 1-Eicosatrienoylglycerophosphoethanolamine (Delta 11, 14, 17), Lpe (20:3) [cytosol] -> ADP [cytosol] + H+ [cytosol] + Pi [cytosol] + 1-Eicosatrienoylglycerophosphoethanolamine (Delta 11, 14, 17), Lpe (20:3) [extracellular]
   Genes: ATP11A or ATP11C
   Evidence: PMID 25947375

1796. 1-Eicosatrienoylglycerophosphoethanolamine (Delta 11, 14, 17), Lpe (20:3), Vescicular, EC 3.6.3.44, 3.6.3.1
   1-Eicosatrienoylglycerophosphoethanolamine (Delta 11, 14, 17), Lpe (20:3) [extracellular] -> 1-Eicosatrienoylglycerophosphoethanolamine (Delta 11, 14, 17), Lpe (20:3) [cytosol]
   Evidence: PMID 10856719

1797. Transport of 1-Docosahexenoylglyceroethanolamine (Delta 4, 7, 10, 13, 16, 19), Lpe (22:6), EC 3.6.3.1
   ATP [cytosol] + H2O [cytosol] + 1-Docosahexenoylglyceroethanolamine (Delta 4, 7, 10, 13, 16, 19), Lpe (22:6) [cytosol] -> ADP [cytosol] + H+ [cytosol] + Pi [cytosol] + 1-Docosahexenoylglyceroethanolamine (Delta 4, 7, 10, 13, 16, 19), Lpe (22:6) [extracellular]
   Genes: ATP11A or ATP11C
   Evidence: PMID 25947375

1798. Transport of 1-Docosahexenoylglyceroethanolamine (Delta 4, 7, 10, 13, 16, 19), Lpe (22:6), Vescicular, EC 3.6.3.44, 3.6.3.1
   1-Docosahexenoylglyceroethanolamine (Delta 4, 7, 10, 13, 16, 19), Lpe (22:6) [extracellular] -> 1-Docosahexenoylglyceroethanolamine (Delta 4, 7, 10, 13, 16, 19), Lpe (22:6) [cytosol]
   Evidence: PMID 10856719

1799. Transport of 2-Linoleoylglycerophosphoethanolamine, EC 3.6.3.1
   ATP [cytosol] + H2O [cytosol] + 2-Linoleoylglycerophosphoethanolamine [cytosol] -> ADP [cytosol] + H+ [cytosol] + Pi [cytosol] + 2-Linoleoylglycerophosphoethanolamine [extracellular]
   Genes: ATP11A or ATP11C
   Evidence: PMID 25947375

1800. Transport of 2-Linoleoylglycerophosphoethanolamine, Vescicular, EC 3.6.3.44, 3.6.3.1
   2-Linoleoylglycerophosphoethanolamine [extracellular] -> 2-Linoleoylglycerophosphoethanolamine [cytosol]
   Evidence: PMID 10856719

1801. Transport of 1-Arachidonoyl-Sn-Glycero-3-Phosphoethanolamine, EC 3.6.3.1
   ATP [cytosol] + H2O [cytosol] + 1-Arachidonoyl-Sn-Glycero-3-Phosphoethanolamine [cytosol] -> ADP [cytosol] + H+ [cytosol] + Pi [cytosol] + 1-Arachidonoyl-Sn-Glycero-3-Phosphoethanolamine [extracellular]
   Genes: ATP11A or ATP11C
   Evidence: PMID 25947375

1802. Transport of 1-Arachidonoyl-Sn-Glycero-3-Phosphoethanolamine, Vescicular, EC 3.6.3.44, 3.6.3.1
   1-Arachidonoyl-Sn-Glycero-3-Phosphoethanolamine [extracellular] -> 1-Arachidonoyl-Sn-Glycero-3-Phosphoethanolamine [cytosol]
   Evidence: PMID 10856719

1803. Transport of 1-Dihomo-Linolenoylglycerophosphoethanolamine (20:3, Delta 8, 11, 14), EC 3.6.3.1
   ATP [cytosol] + H2O [cytosol] + 1-Dihomo-Linolenoylglycerophosphoethanolamine (20:3, Delta 8, 11, 14) [cytosol] -> ADP [cytosol] + H+ [cytosol] + Pi [cytosol] + 1-Dihomo-Linolenoylglycerophosphoethanolamine (20:3, Delta 8, 11, 14) [extracellular]
   Genes: ATP11A or ATP11C
   Evidence: PMID 25947375

1804. Transport of 1-Dihomo-Linolenoylglycerophosphoethanolamine (20:3, Delta 8, 11, 14), Vescicular, EC 3.6.3.44, 3.6.3.1
   1-Dihomo-Linolenoylglycerophosphoethanolamine (20:3, Delta 8, 11, 14) [extracellular] -> 1-Dihomo-Linolenoylglycerophosphoethanolamine (20:3, Delta 8, 11, 14) [cytosol]
   Evidence: PMID 10856719

1805. Transport of 1-Linoleoylglycerophosphoethanolamine (Delta 9, 12), EC 3.6.3.1
   ATP [cytosol] + H2O [cytosol] + 1-Linoleoylglycerophosphoethanolamine (Delta 9,12) [cytosol] -> ADP [cytosol] + H+ [cytosol] + Pi [cytosol] + 1-Linoleoylglycerophosphoethanolamine (Delta 9,12) [extracellular]
   Genes: ATP11A or ATP11C
   Evidence: PMID 25947375

1806. Transport of 1-Linoleoylglycerophosphoethanolamine (Delta 9, 12), Vescicular, EC 3.6.3.44, 3.6.3.1
   1-Linoleoylglycerophosphoethanolamine (Delta 9,12) [extracellular] -> 1-Linoleoylglycerophosphoethanolamine (Delta 9,12) [cytosol]
   Evidence: PMID 10856719

1807. Transport of 1-Palmitoylglycerophosphoethanolamine, EC 3.6.3.1
   ATP [cytosol] + H2O [cytosol] + 1-Palmitoylglycerophosphoethanolamine [cytosol] -> ADP [cytosol] + H+ [cytosol] + Pi [cytosol] + 1-Palmitoylglycerophosphoethanolamine [extracellular]
   Genes: ATP11A or ATP11C
   Evidence: PMID 25947375

1808. Transport of 1-Palmitoylglycerophosphoethanolamine, Vescicular, EC 3.6.3.1
   1-Palmitoylglycerophosphoethanolamine [extracellular] -> 1-Palmitoylglycerophosphoethanolamine [cytosol]
   Evidence: PMID 10856719

1809. Transport of 1-Oleoylglycerophosphoethanolamine (Delta 9), EC 3.6.3.1
   ATP [cytosol] + H2O [cytosol] + 1-Oleoylglycerophosphoethanolamine (Delta 9) [cytosol] -> ADP [cytosol] + H+ [cytosol] + Pi [cytosol] + 1-Oleoylglycerophosphoethanolamine (Delta 9) [extracellular]
   Genes: ATP11A or ATP11C
   Evidence: PMID 25947375

1810. Transport of 1-Oleoylglycerophosphoethanolamine (Delta 9), Vescicular, EC 3.6.3.1
   1-Oleoylglycerophosphoethanolamine (Delta 9) [extracellular] -> 1-Oleoylglycerophosphoethanolamine (Delta 9) [cytosol]
   Evidence: PMID 10856719

1811. Transport of 1-Palmitoylglycerophosphocholine, EC 3.6.3.44, 3.6.3.1
   ATP [cytosol] + H2O [cytosol] + 1-Palmitoylglycerophosphocholine [cytosol] -> ADP [cytosol] + H+ [cytosol] + Pi [cytosol] + 1-Palmitoylglycerophosphocholine [extracellular]
   Genes: ATP8B1 or ATP8B2 or ABCA1
   Evidence: PMID 9070263, 11355874, 25947375

1812. Transport of 1-Palmitoylglycerophosphocholine, Vescicular, EC 3.6.3.44, 3.6.3.1
   1-Palmitoylglycerophosphocholine [extracellular] -> 1-Palmitoylglycerophosphocholine [cytosol]
   Evidence: PMID 10856719

1813. Transport of 1-Stearoylglycerophosphoethanolamine, EC 3.6.3.1
   ATP [cytosol] + H2O [cytosol] + 1-Stearoylglycerophosphoethanolamine [cytosol] -> ADP [cytosol] + H+ [cytosol] + Pi [cytosol] + 1-Stearoylglycerophosphoethanolamine [extracellular]
   Genes: ATP11A or ATP11C
   Evidence: PMID 25947375

1814. Transport of 1-Stearoylglycerophosphoethanolamine, Vescicular, EC 3.6.3.1
   1-Stearoylglycerophosphoethanolamine [extracellular] -> 1-Stearoylglycerophosphoethanolamine [cytosol]
   Evidence: PMID 10856719

1815. Transport of Sphingomyelin (D18:0/24:1), Active Transport, EC 3.6.3.44
   ATP [cytosol] + H2O [cytosol] + Sm (D18:0/24:1), Sphingomyelin [cytosol] -> ADP [cytosol] + H+ [cytosol] + Pi [cytosol] + Sm (D18:0/24:1), Sphingomyelin [extracellular]
   Genes: ABCC1

1816. Transport of Sphingomyelin (D18:0/24:1) Vescicular Transport, EC 3.6.3.1
   Sm (D18:0/24:1), Sphingomyelin [extracellular] -> Sm (D18:0/24:1), Sphingomyelin [cytosol]
   Evidence: PMID 11581500, 10856719

1817. Transport of Sphingomyelin (D18:1/14:0), Active Transport, EC 3.6.3.44
   ATP [cytosol] + H2O [cytosol] + Sm (D18:1/14:0), Sphingomyelin [cytosol] -> ADP [cytosol] + H+ [cytosol] + Pi [cytosol] + Sm (D18:1/14:0), Sphingomyelin [extracellular]
   Genes: ABCC1

1818. Transport of Sphingomyelin (D18:1/14:0), Vescicular Transport, EC 3.6.3.1
   Sm (D18:1/14:0), Sphingomyelin [extracellular] -> Sm (D18:1/14:0), Sphingomyelin [cytosol]
   Evidence: PMID 11581500, 10856719

1819. Transport of Sphingomyelin (D18:1/15:0), Active Transport, EC 3.6.3.44
   ATP [cytosol] + H2O [cytosol] + Sm (D18:1/15:0), Sphingomyelin [cytosol] -> ADP [cytosol] + H+ [cytosol] + Pi [cytosol] + Sm (D18:1/15:0), Sphingomyelin [extracellular]
   Genes: ABCC1

1820. Transport of Sphingomyelin (D18:1/15:0), Vescicular Transport, EC 3.6.3.1
   Sm (D18:1/15:0), Sphingomyelin [extracellular] -> Sm (D18:1/15:0), Sphingomyelin [cytosol]
   Evidence: PMID 11581500, 10856719

1821. Transport of Sphingomyelin (D18:1/16:0), Active Transport, EC 3.6.3.44
   ATP [cytosol] + H2O [cytosol] + Sm (D18:1/16:0), Sphingomyelin [cytosol] -> ADP [cytosol] + H+ [cytosol] + Pi [cytosol] + Sm (D18:1/16:0), Sphingomyelin [extracellular]
   Genes: ABCC1

1822. Transport of Sphingomyelin (D18:1/16:0), Vescicular Transport, EC 3.6.3.1
   Sm (D18:1/16:0), Sphingomyelin [extracellular] -> Sm (D18:1/16:0), Sphingomyelin [cytosol]
   Evidence: PMID 11581500, 10856719

1823. Transport of Sphingomyelin (D18:1/16:1), Active Transport, EC 3.6.3.44
   ATP [cytosol] + H2O [cytosol] + Sm (D18:1/16:1), Sphingomyelin [cytosol] -> ADP [cytosol] + H+ [cytosol] + Pi [cytosol] + Sm (D18:1/16:1), Sphingomyelin [extracellular]
   Genes: ABCC1

1824. Transport of Sphingomyelin (D18:1/16:1), Vescicular Transport, EC 3.6.3.1
   Sm (D18:1/16:1), Sphingomyelin [extracellular] -> Sm (D18:1/16:1), Sphingomyelin [cytosol]
   Evidence: PMID 11581500, 10856719

1825. Transport of Sphingomyelin (D18:1/17:0), Active, EC 3.6.3.44
   ATP [cytosol] + H2O [cytosol] + Sm (D18:1/17:0), Sphingomyelin [cytosol] -> ADP [cytosol] + H+ [cytosol] + Pi [cytosol] + Sm (D18:1/17:0), Sphingomyelin [extracellular]
   Genes: ABCC1

1826. Transport of Sphingomyelin (D18:1/17:0), Vescicular, EC 3.6.3.1
   Sm (D18:1/17:0), Sphingomyelin [extracellular] -> Sm (D18:1/17:0), Sphingomyelin [cytosol]
   Evidence: PMID 11581500, 10856719

1827. Transport of Sphingomyelin (D18:1/18:0), Active, EC 3.6.3.44
   ATP [cytosol] + H2O [cytosol] + Sm (D18:1/18:0), Sphingomyelin [cytosol] -> ADP [cytosol] + H+ [cytosol] + Pi [cytosol] + Sm (D18:1/18:0), Sphingomyelin [extracellular]
   Genes: ABCC1

1828. Transport of Sphingomyelin (D18:1/18:0), Vescicular
   Sm (D18:1/18:0), Sphingomyelin [extracellular] -> Sm (D18:1/18:0), Sphingomyelin [cytosol]
   Evidence: PMID 11581500, 10856719

1829. Transport of Sphingomyelin (D18:1/18:1), Active, EC 3.6.3.44
   ATP [cytosol] + H2O [cytosol] + Sm (D18:1/18:1), Sphingomyelin [cytosol] -> ADP [cytosol] + H+ [cytosol] + Pi [cytosol] + Sm (D18:1/18:1), Sphingomyelin [extracellular]
   Genes: ABCC1

1830. Transport of Sphingomyelin (D18:1/18:1), Vescicular
   Sm (D18:1/18:1), Sphingomyelin [extracellular] -> Sm (D18:1/18:1), Sphingomyelin [cytosol]
   Evidence: PMID 11581500, 10856719

1831. Transport of Sphingomyelin (D18:1/20:0), Active, EC 3.6.3.44
   ATP [cytosol] + H2O [cytosol] + Sm (D18:1/20:0), Sphingomyelin [cytosol] -> ADP [cytosol] + H+ [cytosol] + Pi [cytosol] + Sm (D18:1/20:0), Sphingomyelin [extracellular]
   Genes: ABCC1

1832. Transport of Sphingomyelin (D18:1/20:0), Vescicular
   Sm (D18:1/20:0), Sphingomyelin [extracellular] -> Sm (D18:1/20:0), Sphingomyelin [cytosol]
   Evidence: PMID 11581500, 10856719

1833. Transport of Sphingomyelin (D18:1/20:1), Active, EC 3.6.3.44
   ATP [cytosol] + H2O [cytosol] + Sm (D18:1/20:1), Sphingomyelin [cytosol] -> ADP [cytosol] + H+ [cytosol] + Pi [cytosol] + Sm (D18:1/20:1), Sphingomyelin [extracellular]
   Genes: ABCC1

1834. Transport of Sphingomyelin (D18:1/20:1), Vescicular
   Sm (D18:1/20:1), Sphingomyelin [extracellular] -> Sm (D18:1/20:1), Sphingomyelin [cytosol]
   Evidence: PMID 11581500, 10856719

1835. Transport of Sphingomyelin (D18:1/21:0), Active, EC 3.6.3.44
   ATP [cytosol] + H2O [cytosol] + Sm (D18:1/21:0), Sphingomyelin [cytosol] -> ADP [cytosol] + H+ [cytosol] + Pi [cytosol] + Sm (D18:1/21:0), Sphingomyelin [extracellular]
   Genes: ABCC1

1836. Transport of Sphingomyelin (D18:1/21:0), Vescicular
   Sm (D18:1/21:0), Sphingomyelin [extracellular] -> Sm (D18:1/21:0), Sphingomyelin [cytosol]
   Evidence: PMID 11581500, 10856719

1837. Transport of Sphingomyelin (D18:1/22:0), Active Transport, EC 3.6.3.44
   ATP [cytosol] + H2O [cytosol] + Sm (D18:1/22:0), Sphingomyelin [cytosol] -> ADP [cytosol] + H+ [cytosol] + Pi [cytosol] + Sm (D18:1/22:0), Sphingomyelin [extracellular]
   Genes: ABCC1

1838. Transport of Sphingomyelin (D18:1/22:0), Vescicular Transport
   Sm (D18:1/22:0), Sphingomyelin [extracellular] -> Sm (D18:1/22:0), Sphingomyelin [cytosol]
   Evidence: PMID 11581500, 10856719

1839. Transport of Sphingomyelin (D18:1/22:1), Active, EC 3.6.3.44
   ATP [cytosol] + H2O [cytosol] + Sm (D18:1/22:1), Sphingomyelin [cytosol] -> ADP [cytosol] + H+ [cytosol] + Pi [cytosol] + Sm (D18:1/22:1), Sphingomyelin [extracellular]
   Genes: ABCC1

1840. Transport of Sphingomyelin (D18:1/22:1), Vescicular
   Sm (D18:1/22:1), Sphingomyelin [extracellular] -> Sm (D18:1/22:1), Sphingomyelin [cytosol]
   Evidence: PMID 11581500, 10856719

1841. Transport of Sphingomyelin (D18:1/23:0), Active, EC 3.6.3.44
   ATP [cytosol] + H2O [cytosol] + Sm (D18:1/23:0), Sphingomyelin [cytosol] -> ADP [cytosol] + H+ [cytosol] + Pi [cytosol] + Sm (D18:1/23:0), Sphingomyelin [extracellular]
   Genes: ABCC1

1842. Transport of Sphingomyelin (D18:1/23:0), Vescicular
   Sm (D18:1/23:0), Sphingomyelin [extracellular] -> Sm (D18:1/23:0), Sphingomyelin [cytosol]
   Evidence: PMID 11581500, 10856719

1843. Transport of Sphingomyelin (D18:0/24:0), Active Transport, EC 3.6.3.44
   ATP [cytosol] + H2O [cytosol] + Sm (D18:0/24:0), Sphingomyelin [cytosol] -> ADP [cytosol] + H+ [cytosol] + Pi [cytosol] + Sm (D18:0/24:0), Sphingomyelin [extracellular]
   Genes: ABCC1

1844. Transport of Sphingomyelin (D18:0/24:0), Vescicular Transport
   Sm (D18:0/24:0), Sphingomyelin [extracellular] -> Sm (D18:0/24:0), Sphingomyelin [cytosol]
   Evidence: PMID 11581500, 10856719

1845. Transport of Sphingomyelin (D18:0/25:0), Active Transport, EC 3.6.3.44
   ATP [cytosol] + H2O [cytosol] + Sm (D18:0/25:0), Sphingomyelin [cytosol] -> ADP [cytosol] + H+ [cytosol] + Pi [cytosol] + Sm (D18:0/25:0), Sphingomyelin [extracellular]
   Genes: ABCC1

1846. Transport of Sphingomyelin (D18:0/25:0), Vescicular Transport
   Sm (D18:0/25:0), Sphingomyelin [extracellular] -> Sm (D18:0/25:0), Sphingomyelin [cytosol]
   Evidence: PMID 11581500, 10856719

Subsystem: Transport reactions